One subsystem of Path2Models BMID000000142715, a genome-scale metabolic model of Desulfitobacterium dehalogenans (strain ATCC 51507 / DSM 9161 / JW/IU-DC1): 14 reactions and 11 genes.
The model assigns no subsystems; reactions are grouped by the KEGG pathway of their KEGG reaction, so a group may be only a fragment of its pathway. Arrows are two-way because the pipeline did not curate directions.

1. UDP-N-acetylmuramoyl-L-alanyl-D-glutamyl-meso-2,6-diaminoheptanedioate:D-alanyl-D-alanine ligase(ADP-forming), EC 6.3.2.10, 6.3.2.15
   H(+) + UDP-N-acetylmuramoyl-L-alanyl-D-glutamyl-6-carboxy-L-lysyl-D-alanyl-D-alanine + ADP + phosphate <-> UDP-N-acetylmuramoyl-L-alanyl-D-gamma-glutamyl-meso-2,6-diaminoheptanedioate(4-) + ATP + D-alanyl-D-alanine  (intracellular)
   Genes: Desde_3454

2. D-alanine:D-alanine ligase (ADP-forming), EC 6.3.2.4
   H(+) + D-alanyl-D-alanine + ADP + phosphate <-> 2 D-alanine zwitterion + ATP  (intracellular)
   Genes: Desde_2184

3. UDP-N-acetylmuramoyl-L-alanyl-D-glutamyl-L-lysine:alanyl-D-alanine ligase (ADP-forming), EC 6.3.2.10
   H(+) + ADP + UDP-N-acetyl-alpha-D-muramoyl-L-alanyl-gamma-D-glutamyl-L-lysyl-D-alanyl-D-alanine + phosphate <-> ATP + D-alanyl-D-alanine + UDP-N-acetylmuramoyl-L-alanyl-D-gamma-glutamyl-L-lysine(3-)  (intracellular)
   Genes: Desde_3454

4. UDP-N-acetylmuramoyl-L-alanyl-D-glutamate:(L)-meso-2,6-diaminoheptanedioate gamma-ligase (ADP-forming), EC 6.3.2.13
   H(+) + UDP-N-acetylmuramoyl-L-alanyl-D-gamma-glutamyl-meso-2,6-diaminoheptanedioate(4-) + ADP + phosphate <-> ATP + meso-2,6-diaminopimelic acid dizwitterion + UDP-N-acetylmuramoyl-L-alanyl-D-glutamate(4-)  (intracellular)
   Genes: Desde_3455

5. UDP-N-acetylmuramoyl-L-alanine:D-glutamate ligase(ADP-forming), EC 6.3.2.9
   H(+) + ADP + phosphate + UDP-N-acetylmuramoyl-L-alanyl-D-glutamate(4-) <-> UDP-N-acetylmuramoyl-L-alaninate(3-) + ATP + D-glutamate  (intracellular)
   Genes: Desde_3452

6. UDP-N-acetylmuramate:L-alanine ligase (ADP-forming), EC 6.3.2.8
   H(+) + UDP-N-acetylmuramoyl-L-alaninate(3-) + ADP + phosphate <-> ATP + L-alanine zwitterion + UDP-N-acetyl-alpha-D-muramate  (intracellular)
   Genes: Desde_0668

7. UDP-N-acetylmuramate:NADP+ oxidoreductase, EC 1.1.1.158
   H(+) + NADH(2-) + UDP-N-acetyl-3-O-(1-carboxylatovinyl)-alpha-D-glucosamine <-> UDP-N-acetyl-alpha-D-muramate + NAD(+)  (intracellular)
   Genes: Desde_3448

8. UDP-N-acetylmuramate:NADP+ oxidoreductase, EC 1.1.1.158
   H(+) + UDP-N-acetyl-3-O-(1-carboxylatovinyl)-alpha-D-glucosamine + NADPH <-> NADP(+) + UDP-N-acetyl-alpha-D-muramate  (intracellular)
   Genes: Desde_3448

9. undecaprenyl-diphosphate phosphohydrolase, EC 3.6.1.27
   H2O + Undecaprenyl diphosphate <-> H(+) + ditrans,octacis-undecaprenyl phosphate + phosphate  (intracellular)
   Genes: Desde_0743

10. UDPMurAc(oyl-L-Ala-D-gamma-Glu-L-Lys-D-Ala-D-Ala):undecaprenyl-phosphate phospho-N-acetylmuramoyl-pentapeptide-transferase, EC 2.7.8.13
   undecaprenyldiphosphonato-N-acetylmuramoyl-L-alanyl-D-gamma-glutamyl-L-lysyl-D-alanyl-D-alanine + UMP(2-) <-> UDP-N-acetyl-alpha-D-muramoyl-L-alanyl-gamma-D-glutamyl-L-lysyl-D-alanyl-D-alanine + ditrans,octacis-undecaprenyl phosphate  (intracellular)
   Genes: Desde_3453

11. UDP-N-acetylmuramoyl-L-alanyl-gamma-D-glutamyl-meso-2,6-diaminopimeloyl-D-alanyl-D-alanine:undecaprenyl-phosphate phospho-N-acetylmuramoyl-pentapeptide-transferase, EC 2.7.8.13
   UDP-N-acetylmuramoyl-L-alanyl-D-glutamyl-6-carboxy-L-lysyl-D-alanyl-D-alanine + ditrans,octacis-undecaprenyl phosphate <-> N-acetylmuramoyl-L-alanyl-D-glutamyl-meso-2,6-diaminopimelyl-D-alanyl-D-alanine-diphosphoundecaprenol + UMP(2-)  (intracellular)
   Genes: Desde_3453

12. UDP-N-acetyl-D-glucosamine:undecaprenyl-diphospho-N-acetylmuramoyl-L-alanyl-gamma-D-glutamyl-meso-2,6-diaminopimeloyl-D-alanyl-D-alanine 4-beta-N-acetylglucosaminlytransferase, EC 2.4.1.227
   H(+) + N-acetylmuramoyl-L-alanyl-D-glutamyl-meso-2,6-diaminopimelyl-D-alanyl-D-alanine-diphosphoundecaprenyl-N-acetylglucosamine + UDP <-> N-acetylmuramoyl-L-alanyl-D-glutamyl-meso-2,6-diaminopimelyl-D-alanyl-D-alanine-diphosphoundecaprenol + UDP-N-acetyl-alpha-D-glucosamine(2-)  (intracellular)
   Genes: Desde_3450

13. Phosphoenolpyruvate:UDP-N-acetyl-D-glucosamine 1-carboxyvinyl-transferase, EC 2.5.1.7
   UDP-N-acetyl-alpha-D-glucosamine(2-) + phosphoenolpyruvate <-> UDP-N-acetyl-3-O-(1-carboxylatovinyl)-alpha-D-glucosamine + phosphate  (intracellular)
   Genes: Desde_3447 or Desde_4099

14. UDP-N-acetyl-D-glucosamine:N-acetyl-alpha-D-muramyl(oyl-L-Ala-gamma-D-Glu-L-Lys-D-Ala-D-Ala)-diphosphoundecaprenol 4-beta-N-acetylglucosaminlytransferase, EC 2.4.1.227
   H(+) + undecaprenyldiphosphonato-N-acetyl-(N-acetylglucosaminyl)muramoyl-L-alanyl-gamma-D-glutamyl-L-lysyl-D-alanyl-D-alanine + UDP <-> undecaprenyldiphosphonato-N-acetylmuramoyl-L-alanyl-D-gamma-glutamyl-L-lysyl-D-alanyl-D-alanine + UDP-N-acetyl-alpha-D-glucosamine(2-)  (intracellular)
   Genes: Desde_3450

Subsystem: Peptidoglycan biosynthesis